Reactions with no subsystem in Gilliamella apicola
Subsystem of Gilliamella_apicola_wkB1GF (mSoraya/microbial_interactions), a genome-scale metabolic model of Gilliamella apicola. It holds 6 reactions and 6 genes.

1. Alcohol dehydrogenase (propanol), EC 1.1.1.202
   NAD+ + 1-Propanol <=> H+ + NADH + Propanal  (cytosol)
   Genes: GAPWK_RS12460

2. Glutaredoxin reductase, EC 1.8.4.2
   Glutaredoxin (oxidized) + 2 Reduced glutathione => Glutaredoxin (reduced) + Oxidized glutathione  (cytosol)
   Genes: grxB or GAPWK_RS03960 or GAPWK_RS08455

3. SCYSSL
   2 Reduced glutathione + S-Sulfo-L-cysteine <=> L-Cysteine + Oxidized glutathione + H+ + Sulfite  (cytosol)

4. Biomass reaction
   0.000215957 10-Formyltetrahydrofolate + 0.497466 L-Alanine + 0.000215957 S-Adenosyl-L-methionine + 0.286451 L-Arginine + 0.233442 L-Asparagine + 0.233442 L-Aspartate + 52.4155 ATP + 0.00504062 Calcium + 0.00504062 Chloride + 0.000557809 CoA + 9.68419e-05 Co2+ + 0.129292 CTP + 0.000686609 Cu2+ + 0.0886878 L-Cysteine + 0.0253397 DATP + 0.0261638 DCTP + 0.0261638 DGTP + 0.0253397 DTTP + 0.000215957 FAD + 0.00650293 Fe2+ + 0.00756142 Fe3+ + 0.254849 L-Glutamine + 0.254849 L-Glutamate + 0.59329 Glycine + 0.208303 GTP + 47.0666 H2O + 0.0917461 L-Histidine + 0.281354 L-Isoleucine + 0.189029 Potassium + 0.436303 L-Leucine + 0.332324 L-Lysine + 0.148832 L-Methionine + 0.00840103 Magnesium + 0.000215957 5,10-Methylenetetrahydrofolate + 0.000669178 Mn2+ + 9.68419e-05 Menaquinol 8 + 0.00177318 NAD+ + 0.000432883 NADP+ + 0.179414 L-Phenylalanine + 0.214074 L-Proline + 0.000215957 Pyridoxal 5'-phosphate + 0.000215957 Riboflavin + 0.208977 L-Serine + 0.004201 Sulfate + 0.000215957 5,6,7,8-Tetrahydrofolate + 0.000215957 Thiamine diphosphate + 0.245675 L-Threonine + 0.0550478 L-Tryptophan + 0.133541 L-Tyrosine + 0.0968419 Undecaprenyl-diphospho-N-acetylmuramoyl-(N-acetylglucosamine)-L-ala-D-glu-meso-2,6-diaminopimeloyl-D-ala-D-ala + 0.139553 UTP + 0.409798 L-Valine + 0.000330231 Zinc => 52.2462 ADP + 52.2462 H+ + 52.242 Phosphate + 0.749462 Diphosphate  (cytosol)

5. Acetohydroxy acid isomeroreductase, EC 1.1.1.86
   (S)-2-Acetolactate + H+ + NADPH => (R)-2,3-Dihydroxy-3-methylbutanoate + NADP+  (cytosol)
   Genes: ilvC

6. Xylose isomerase, EC 5.3.1.5
   D-Fructose => D-Glucose  (cytosol)
   Genes: xylA